One subsystem of 28449.59 (emmamglass/Bacterial_Pathogens_GENRE_Database), a genome-scale metabolic model of Neisseria subflava: 3 reactions and 2 genes.
The model file names no subsystems; reactions are grouped by the subsystem or pathway that their identifiers have in BiGG, VMH, KEGG or MetaCyc, so a group may be only a fragment of its pathway.
Gene identifiers with a prefix, such as prb:X636_23710, appear to be sequence matches in KEGG and can belong to other species.

- Plasmenylethanolamine + H2O <=> Aminoethanol + 2-Acyl-1-(1-alkenyl)-sn-glycero-3-phosphate + H+ in the cytosol. R07385 (EC 3.1.4.4), encoded by prb:X636_23710.
- 1-Radyl-2-acyl-sn-glycero-3-phosphocholine + H2O <=> 1-Alkyl-sn-glycero-3-phosphocholine + Carboxylic acid + H+ in the cytosol. Plasmanylcholine 2-acylhydrolase (EC 3.1.1.4), encoded by nfv:FAH67_00240.
- H2O + Plasmenylethanolamine <=> 1-Alkenylglycerophosphoethanolamine + Carboxylic acid + H+ in the cytosol. Plasmenylethanolamine 2-acylhydrolase (EC 3.1.1.4), encoded by nfv:FAH67_00240.

Genes: prb:X636_23710, nfv:FAH67_00240

Subsystem: Ether lipid metabolism